One subsystem of Erysipelothrix_0 (cgj-tang/MAMBO_MCMC_run), a genome-scale metabolic model of Erysipelothrix rhusiopathiae ATCC 19414: 6 reactions and 1 gene.
The model file names no subsystems; reactions are grouped by the subsystem or pathway that their identifiers have in BiGG, VMH, KEGG or MetaCyc, so a group may be only a fragment of its pathway.

1. Hexanoyl-CoA:acetyl-CoA C-acyltransferase, EC 2.3.1.16
   Acetyl-CoA + Hexanoyl-CoA <=> CoA + 3-Oxooctanoyl-CoA  (cytosol_0)
   Genes: fig|525280.3.peg.139

2. Octanoyl-CoA:acetyl-CoA C-acyltransferase, EC 2.3.1.16
   Acetyl-CoA + Octanoyl-CoA <=> CoA + 3-Oxodecanoyl-CoA  (cytosol_0)
   Genes: fig|525280.3.peg.139

3. myristoyl-CoA:acetylCoA C-myristoyltransferase, EC 2.3.1.155, 2.3.1.16
   Acetyl-CoA + Myristoyl-CoA <=> CoA + 3-Oxopalmitoyl-CoA  (cytosol_0)
   Genes: fig|525280.3.peg.139

4. Decanoyl-CoA:acetyl-CoA C-acyltransferase, EC 2.3.1.16
   Acetyl-CoA + Decanoyl-CoA <=> CoA + 3-Oxododecanoyl-CoA  (cytosol_0)
   Genes: fig|525280.3.peg.139

5. butanoyl CoA acetyl CoA C butanoyltransferase, EC 2.3.1.16, 2.3.1.9
   Acetyl-CoA + Butyryl-CoA <=> CoA + 3-Oxohexanoyl-CoA  (cytosol_0)
   Genes: (fig|525280.3.peg.139) or (fig|525280.3.peg.139)

6. Lauroyl-CoA:acetyl-CoA C-acyltransferase, EC 2.3.1.16
   Acetyl-CoA + Lauroyl-CoA <=> CoA + 3-Oxotetradecanoyl-CoA  (cytosol_0)
   Genes: fig|525280.3.peg.139

Subsystem: Fatty acid elongation